# Pentose and glucuronate interconversions - Streptococcus intermedius C270
KEGG pathway siu00040
Organism: Streptococcus intermedius C270 (Prokaryotes > Bacteria > Bacilli > Streptococcus)
Genes are placed on KEGG's reference pathway by orthology. The organism may not use every step.
Class: Metabolism > Carbohydrate metabolism

Reactions
* D-Glucose 1-phosphate => UDP-glucose. UTP + D-Glucose 1-phosphate <=> Diphosphate + UDP-glucose (R00289, EC 2.7.7.9). Catalysed by UTP--glucose-1-phosphate uridylyltransferase: galU (SII_1683).
* 3-Dehydro-L-gulonate 6-phosphate => L-Xylulose 5-phosphate. 3-Dehydro-L-gulonate 6-phosphate + H+ <=> L-Xylulose 5-phosphate + CO2 (R07125, EC 4.1.1.85). Catalysed by 3-dehydro-L-gulonate-6-phosphate decarboxylase: ulaD (SII_1640).
* D-Ribulose 5-phosphate <=> D-Xylulose 5-phosphate (R01529, EC 5.1.3.1). Catalysed by ribulose-phosphate 3-epimerase: rpe (SII_0192).
* L-Ribulose 5-phosphate <=> L-Xylulose 5-phosphate (R03244, EC 5.1.3.22). Catalysed by L-ribulose-5-phosphate 3-epimerase: sga (SII_1639).
* L-Ribulose 5-phosphate <=> D-Xylulose 5-phosphate (R05850, EC 5.1.3.4). Catalysed by L-ribulose-5-phosphate 4-epimerase: araD (SII_1638).
